132 (SBRG/bigg_models): genome-scale metabolic model of an organism or community that the file does not name
File 132.xml in the GitHub repository SBRG/bigg_models.

The model has 2708 reactions, 2321 metabolites and 1281 genes. Metabolites by compartment: cytosol 1077, extracellular 769, periplasm 475.

Subsystems (reactions, genes):
- Exchange and demand reactions: 343, 0
- Transport, Inner Membrane: 321, 214
- Transport, Outer Membrane Porin: 271, 6
- Glycerophospholipid Metabolism: 246, 24
- Cofactor and Prosthetic Group Biosynthesis: 228, 180
- Alternate Carbon Metabolism: 176, 149
- Nucleotide Salvage Pathway: 141, 77
- Cell Envelope Biosynthesis: 132, 49
- Inorganic Ion Transport and Metabolism: 118, 78
- Lipopolysaccharide Biosynthesis / Recycling: 56, 43
- Exchange: 53, 4
- Membrane Lipid Metabolism: 52, 15
- Oxidative Phosphorylation: 47, 87
- Transport, Outer Membrane: 46, 23
- Arginine and Proline Metabolism: 41, 39
- Murein Recycling: 37, 28
- Purine and Pyrimidine Biosynthesis: 26, 22
- Reactions with no subsystem: 24, 29
- Unassigned: 24, 30
- Tyrosine, Tryptophan, and Phenylalanine Metabolism: 23, 24
- tRNA Charging: 22, 23
- Glycolysis/Gluconeogenesis: 21, 29
- Transport: 20, 14
- Threonine and Lysine Metabolism: 19, 19
- Transport Outer Membrane Porin: 18, 3
- Valine, Leucine, and Isoleucine Metabolism: 16, 15
- Murein Biosynthesis: 15, 10
- Citric Acid Cycle: 14, 20
- Cysteine Metabolism: 14, 25
- Methionine Metabolism: 14, 13
- Glycine and Serine Metabolism: 14, 14
- Pentose Phosphate Pathway: 12, 13
- Pyruvate Metabolism: 11, 28
- Alanine and Aspartate Metabolism: 10, 13
- Histidine Metabolism: 10, 9
- Methylglyoxal Metabolism: 9, 8
- Nitrogen Metabolism: 9, 14
- Folate Metabolism: 9, 10
- Anaplerotic Reactions: 8, 10
- Glutamate Metabolism: 6, 8
- Transport Inner Membrane: 6, 3
- Inner Membrane: 5, 1
- Glyoxylate Metabolism: 4, 4
- Lysine Metabolism: 3, 3
- Alternate Carbon source: 3, 5
- iron metabolism: 2, 2
- penicillin breakdown: 2, 3
- Lipopolysaccharide Biosynthesis Recycling: 2, 6
- Alternate Carbon metabolism: 1, 1
- Histidine metabolism: 1, 0
- Transport Outer Membrane: 1, 4
- Translation: 1, 1
- Tranpsort, Inner Membrane: 1, 1
- Tryptophan metabolism: 1, 1
- Benzoate degradation: 1, 1
- purine metabolism: 1, 1
- siderophore biosynthesis: 1, 1
- Aromatic Acid Breakdown: 1, 3

Biomass reaction Ec_biomass_iJO1366_WT_53p95M: 0.002288 Phosphatidylglycerol (dioctadec-11-enoyl, n-C18:1) [cytosol] + 0.209121 GTP [cytosol] + 0.004439 Phosphatidylglycerol (dihexadec-9-enoyl, n-C16:1) [cytosol] + 0.000658 Mn2+ [cytosol] + 0.000307 nickel [cytosol] + 0.000112 Nicotinamide adenine dinucleotide phosphate [cytosol] + 0.149336 L-Methionine [cytosol] + 0.009618 phosphatidylethanolamine (dihexadec-9enoyl, n-C16:1) [cytosol] + 0.007428 Fe3+ [cytosol] + 0.004952 Calcium [cytosol] + 0.000248 [4Fe-4S] iron-sulfur cluster [cytosol] + 7e-06 molybdopterin guanine dinucleotide [cytosol] + 0.000223 5-Methyltetrahydrofolate [cytosol] + 0.000673 three disacharide linked murein units (tetrapeptide crosslinked tetrapeptide (A2pm->D-ala) & tetrapeptide corsslinked tetrapeptide (A2pm->D-ala)) (middle of chain) [periplasm] + 0.282306 L-Isoleucine [cytosol] + 0.005707 Phosphatidylglycerol (dihexadecanoyl, n-C16:0) [cytosol] + 0.012366 phosphatidylethanolamine (dihexadecanoyl, n-C16:0) [cytosol] + 0.000223 Thiamine diphosphate [cytosol] + 0.012747 phosphatidylethanolamine (dioctadec-11-enoyl, n-C18:1) [periplasm] + 0.00118 cardiolipin (tetraoctadec-11-enoyl, n-C18:1) [periplasm] + 0.234232 L-Asparagine [cytosol] + 0.003805 Phosphatidylglycerol (dihexadec-9-enoyl, n-C16:1) [periplasm] + 0.255712 L-Glutamate [cytosol] + 0.006744 Spermidine [cytosol] + 0.001345 two linked disacharide tripeptide murein units (uncrosslinked, middle of chain) [periplasm] + 0.000324 Zinc [cytosol] + 0.000223 Heme O [cytosol] + 0.092056 L-Histidine [cytosol] + 0.595297 Glycine [cytosol] + 0.000223 chorismate [cytosol] + 0.000223 Flavin adenine dinucleotide oxidized [cytosol] + 0.000223 5,6,7,8-Tetrahydrofolate [cytosol] + 0.000168 Coenzyme A [cytosol] + 0.005381 two linked disacharide tetrapeptide murein units (uncrosslinked, middle of chain) [periplasm] + 0.246506 L-Threonine [cytosol] + 48.7529 H2O [cytosol] + 5.5e-05 Undecaprenyl diphosphate [cytosol] + 0.000223 Reduced glutathione [cytosol] + 0.154187 Glycogen [cytosol] + 7e-06 molybdopterin cytosine dinucleotide [cytosol] + 0.024732 phosphatidylethanolamine (dihexadec-9enoyl, n-C16:1) [periplasm] + 0.499149 L-Alanine [cytosol] + 0.004957 phosphatidylethanolamine (dioctadec-11-enoyl, n-C18:1) [cytosol] + 0.411184 L-Valine [cytosol] + 0.000223 Riboflavin [cytosol] + 0.214798 L-Proline [cytosol] + 0.00229 cardiolipin (tetrahexadec-9-enoyl, n-C16:1) [periplasm] + 0.000335 Nicotinamide adenine dinucleotide phosphate - reduced [cytosol] + 9.8e-05 Succinyl-CoA [cytosol] + 0.000674 Cu2+ [cytosol] + 0.055234 L-Tryptophan [cytosol] + 0.025612 dGTP [cytosol] + 0.000605 two disacharide linked murein units, tripeptide crosslinked tetrapeptide (A2pm->D-ala) (middle of chain) [periplasm] + 0.000116 bis-molybdopterin guanine dinucleotide [cytosol] + 0.255712 L-Glutamine [cytosol] + 0.012379 Ammonium [cytosol] + 0.004952 Chloride [cytosol] + 2.5e-05 [2Fe-2S] iron-sulfur cluster [cytosol] + 0.002944 cardiolipin (tetrahexadecanoyl, n-C16:0) [periplasm] + 0.024805 dATP [cytosol] + 0.000279 Acetyl-CoA [cytosol] + 0.001961 Phosphatidylglycerol (dioctadec-11-enoyl, n-C18:1) [periplasm] + 0.03327 Putrescine [cytosol] + 0.004892 Phosphatidylglycerol (dihexadecanoyl, n-C16:0) [periplasm] + 0.024805 dTTP [cytosol] + 0.000223 Protoheme [cytosol] + 0.004126 Sulfate [cytosol] + 0.000223 Menaquinol 8 [cytosol] + 0.140101 UTP [cytosol] + 0.000223 S-Adenosyl-L-methionine [cytosol] + 0.180021 L-Phenylalanine [cytosol] + 4.5e-05 Nicotinamide adenine dinucleotide - reduced [cytosol] + 0.006388 Fe2+ [cytosol] + 0.000223 Siroheme [cytosol] + 0.129799 CTP [cytosol] + 0.000223 Pyridoxal 5'-phosphate [cytosol] + 2e-06 Biotin [cytosol] + 2.4e-05 Co2+ [cytosol] + 0.28742 L-Arginine [cytosol] + 3.1e-05 Malonyl-CoA [cytosol] + 0.000223 10-Formyltetrahydrofolate [cytosol] + 0.005448 two disacharide linked murein units, tetrapeptide corsslinked tetrapeptide (A2pm->D-ala) (middle of chain) [periplasm] + 0.031798 phosphatidylethanolamine (dihexadecanoyl, n-C16:0) [periplasm] + 0.001787 Nicotinamide adenine dinucleotide [cytosol] + 0.008151 core oligosaccharide lipid A [extracellular] + 0.000223 2-Demethylmenaquinol 8 [cytosol] + 0.000223 Ubiquinol-8 [cytosol] + 54.12 ATP [cytosol] + 0.000223 Enterochelin [cytosol] + 0.209684 L-Serine [cytosol] + 0.133993 L-Tyrosine [cytosol] + 0.234232 L-Aspartate [cytosol] + 0.000223 Adenosylcobalamin [cytosol] + 3e-06 lipoate (protein bound) [cytosol] + 7e-06 Molybdate [cytosol] + 0.333448 L-Lysine [cytosol] + 0.437778 L-Leucine [cytosol] + 0.008253 magnesium [cytosol] + 0.025612 dCTP [cytosol] + 0.088988 L-Cysteine [cytosol] + 0.000223 5,10-Methylenetetrahydrofolate [cytosol] + 0.18569 potassium [cytosol] => 0.749831 Diphosphate [cytosol] + 53.95 H+ [cytosol] + 53.95 ADP [cytosol] + 53.9459 Phosphate [cytosol]

Biomass reaction Ec_biomass_iJO1366_core_53p95M: 0.007808 Fe3+ [cytosol] + 0.215096 GTP [cytosol] + 0.000323 nickel [cytosol] + 0.000447 Nicotinamide adenine dinucleotide phosphate [cytosol] + 0.153686 L-Methionine [cytosol] + 0.054154 phosphatidylethanolamine (dihexadec-9enoyl, n-C16:1) [cytosol] + 0.005205 Calcium [cytosol] + 0.00026 [4Fe-4S] iron-sulfur cluster [cytosol] + 0.000223 Protoheme [cytosol] + 0.450531 L-Leucine [cytosol] + 0.000223 Thiamine diphosphate [cytosol] + 0.013013 Ammonium [cytosol] + 2e-06 Biotin [cytosol] + 0.241055 L-Asparagine [cytosol] + 0.195193 potassium [cytosol] + 0.221055 L-Proline [cytosol] + 0.000223 Flavin adenine dinucleotide oxidized [cytosol] + 0.000341 Zinc [cytosol] + 0.094738 L-Histidine [cytosol] + 0.612638 Glycine [cytosol] + 0.013894 two disacharide linked murein units, pentapeptide crosslinked tetrapeptide (A2pm->D-ala) (middle of chain) [periplasm] + 0.000576 Coenzyme A [cytosol] + 0.019456 KDO(2)-lipid IV(A) [extracellular] + 48.6015 H2O [cytosol] + 5.5e-05 Undecaprenyl diphosphate [cytosol] + 0.513689 L-Alanine [cytosol] + 0.000691 Mn2+ [cytosol] + 0.423162 L-Valine [cytosol] + 0.000223 Riboflavin [cytosol] + 0.26316 L-Glutamate [cytosol] + 0.000709 Cu2+ [cytosol] + 7e-06 Molybdate [cytosol] + 0.000223 5,6,7,8-Tetrahydrofolate [cytosol] + 0.027017 dGTP [cytosol] + 0.000223 2-Octaprenyl-6-hydroxyphenol [cytosol] + 0.000122 bis-molybdopterin guanine dinucleotide [cytosol] + 0.26316 L-Glutamine [cytosol] + 0.056843 L-Tryptophan [cytosol] + 0.290529 L-Isoleucine [cytosol] + 2.6e-05 [2Fe-2S] iron-sulfur cluster [cytosol] + 0.026166 dATP [cytosol] + 0.026166 dTTP [cytosol] + 0.004338 Sulfate [cytosol] + 0.005205 Chloride [cytosol] + 0.000223 S-Adenosyl-L-methionine [cytosol] + 0.185265 L-Phenylalanine [cytosol] + 0.253687 L-Threonine [cytosol] + 0.006715 Fe2+ [cytosol] + 0.000223 Siroheme [cytosol] + 0.133508 CTP [cytosol] + 0.000223 Pyridoxal 5'-phosphate [cytosol] + 0.045946 phosphatidylethanolamine (dihexadecanoyl, n-C16:0) [periplasm] + 2.5e-05 Co2+ [cytosol] + 0.295792 L-Arginine [cytosol] + 0.144104 UTP [cytosol] + 0.000223 10-Formyltetrahydrofolate [cytosol] + 0.001831 Nicotinamide adenine dinucleotide [cytosol] + 0.017868 phosphatidylethanolamine (dihexadecanoyl, n-C16:0) [cytosol] + 54.1248 ATP [cytosol] + 0.215792 L-Serine [cytosol] + 0.137896 L-Tyrosine [cytosol] + 0.241055 L-Aspartate [cytosol] + 0.343161 L-Lysine [cytosol] + 0.008675 magnesium [cytosol] + 0.02106 phosphatidylethanolamine (dihexadec-9enoyl, n-C16:1) [periplasm] + 0.027017 dCTP [cytosol] + 0.09158 L-Cysteine [cytosol] + 0.000223 5,10-Methylenetetrahydrofolate [cytosol] => 0.773903 Diphosphate [cytosol] + 53.95 ADP [cytosol] + 53.9457 Phosphate [cytosol] + 53.95 H+ [cytosol]